Terpenoid backbone biosynthesis in Arthrobacter phenanthrenivorans (strain DSM 18606 / JCM 16027 / LMG 23796 / Sphe3)
Subsystem of Path2Models BMID000000141893, a genome-scale metabolic model of Arthrobacter phenanthrenivorans (strain DSM 18606 / JCM 16027 / LMG 23796 / Sphe3). It holds 20 reactions and 27 genes.
The model assigns no subsystems; reactions are grouped by the KEGG pathway of their KEGG reaction, so a group may be only a fragment of its pathway. Arrows are two-way because the pipeline did not curate directions.

- CoA + acetoacetyl-CoA(4-) <=> 2 acetyl-CoA(4-) in the intracellular. Acetyl-CoA:acetyl-CoA C-acetyltransferase (EC 2.3.1.16, 2.3.1.9), encoded by Asphe3_05390 or Asphe3_18290 or Asphe3_18660 or Asphe3_28310.
- H(+) + pyruvate + D-glyceraldehyde 3-phosphate <=> CO(2) + 1-deoxy-D-xylulose 5-phosphate(2-) in the intracellular. 1-Deoxy-D-xylulose-5-phosphate pyruvate-lyase (carboxylating) (EC 2.2.1.7), encoded by Asphe3_16190 or MetaCyc_GJHZ_1616_MONOMER.
- H(+) + NADPH + 1-deoxy-D-xylulose 5-phosphate(2-) <=> 2-C-methyl-D-erythritol 4-phosphate(2-) + NADP(+) in the intracellular. 1-Deoxy-D-xylulose-5-phosphate isomeroreductase (EC 1.1.1.267), encoded by Asphe3_13860 or MetaCyc_GJHZ_1383_MONOMER.
- H(+) + diphosphate(3-) + 4-CDP-2-C-methyl-D-erythritol(2-) <=> H(+) + 2-C-methyl-D-erythritol 4-phosphate(2-) + CTP(3-) in the intracellular. CTP: 2-C-Methyl-D-erythritol 4-phosphate cytidylyltransferase (EC 2.7.7.60), encoded by Asphe3_07660 or MetaCyc_GJHZ_766_MONOMER.
- Dimethylallyl diphosphate + H2O + NADP(+) <=> H(+) + NADPH + 1-hydroxy-2-methyl-2-(E)-butenyl 4-diphosphate in the intracellular. dimethyallyl diphosphate:NADP+ oxidoreductase (EC 1.17.1.2), encoded by Asphe3_26860 or MetaCyc_GJHZ_2678_MONOMER.
- H(+) + 2-C-methyl-D-erythritol 2,4-cyclic diphosphate(2-) + 2 reduced ferredoxin <=> 2 oxidized ferredoxin + H2O + 1-hydroxy-2-methyl-2-(E)-butenyl 4-diphosphate in the intracellular. (E)-4-hydroxy-3-methylbut-2-en-1-yl-diphosphate:oxidized ferredoxin oxidoreductase (hydrating) (EC 1.17.7.1), encoded by Asphe3_13910 or MetaCyc_GJHZ_1388_MONOMER.
- Dimethylallyl diphosphate + H2O + NAD(+) <=> H(+) + NADH(2-) + 1-hydroxy-2-methyl-2-(E)-butenyl 4-diphosphate in the intracellular. R08210 (EC 1.17.1.2), encoded by Asphe3_26860.
- H2O + NADP(+) + Isopentenyl diphosphate <=> H(+) + NADPH + 1-hydroxy-2-methyl-2-(E)-butenyl 4-diphosphate in the intracellular. isopentenyl-diphosphate:NAD(P)+ oxidoreductase (EC 1.17.1.2), encoded by Asphe3_26860 or MetaCyc_GJHZ_2678_MONOMER.
- H2O + NAD(+) + Isopentenyl diphosphate <=> H(+) + NADH(2-) + 1-hydroxy-2-methyl-2-(E)-butenyl 4-diphosphate in the intracellular. isopentenyl-diphosphate:NAD+ oxidoreductase (EC 1.17.1.2), encoded by Asphe3_26860.
- H(+) + (2E,6E)-farnesal + NADPH <=> (2E,6E)-farnesol + NADP(+) in the intracellular. 2-trans,6-trans-farnesol:NADP+ 1-oxidoreductase (EC 1.1.1.216), no gene assigned.
- H(+) + Geranylgeranyl diphosphate + 3 NADPH <=> 3 NADP(+) + Phytyl diphosphate in the intracellular. geranylgeranyl reductase (EC 1.3.1.83), encoded by MetaCyc_GJHZ_2944_MONOMER.
- H(+) + 4-CDP-2-C-methyl-D-erythritol 2-phosphate + ADP <=> 4-CDP-2-C-methyl-D-erythritol(2-) + ATP in the intracellular. ATP:4-(Cytidine 5'-diphospho)-2-C-methyl-D-erythritol 2-phosphotransferase (EC 2.7.1.148), encoded by Asphe3_12410 or MetaCyc_GJHZ_1238_MONOMER.
- 4-CDP-2-C-methyl-D-erythritol 2-phosphate <=> 2-C-methyl-D-erythritol 2,4-cyclic diphosphate(2-) + CMP in the intracellular. 2-Phospho-4-(cytidine 5'-diphospho)-2-C-methyl-D-erythritol CMP-lyase (cyclizing) (EC 4.6.1.12), encoded by Asphe3_07670 or MetaCyc_GJHZ_767_MONOMER.
- Dimethylallyl diphosphate <=> Isopentenyl diphosphate in the intracellular. Isopentenyl-diphosphate delta3-delta2-isomerase (EC 5.3.3.2), no gene assigned.
- Dimethylallyl diphosphate + Isopentenyl diphosphate <=> Geranyl diphosphate + diphosphate(3-) in the intracellular. GPPSYN-RXN (EC 2.5.1.1, 2.5.1.10, 2.5.1.29), encoded by Asphe3_15390.
- 3 H(+) + Geranyl diphosphate + Isopentenyl diphosphate <=> diphosphate(3-) + (2Z,6E)-Farnesyl diphosphate in the intracellular. Z-farnesyl diphosphate synthase (EC 2.5.1.68), encoded by Asphe3_12040.
- Geranyl diphosphate + Isopentenyl diphosphate <=> diphosphate(3-) + Farnesyl diphosphate in the intracellular. Geranyl-diphosphate:isopentenyl-diphosphate geranyltrans-transferase (EC 2.5.1.1, 2.5.1.10, 2.5.1.29), encoded by Asphe3_15390.
- Farnesyl diphosphate + 8 Isopentenyl diphosphate <=> 8 diphosphate(3-) + Undecaprenyl diphosphate in the intracellular. (2E,6E)-farnesyl-diphosphate:isopentenyl-diphosphate cistransferase (adding 8 isopentenyl units) (EC 2.5.1.31), encoded by Asphe3_19530 or MetaCyc_GJHZ_1201_MONOMER or MetaCyc_GJHZ_1948_MONOMER.
- Farnesyl diphosphate + Isopentenyl diphosphate <=> diphosphate(3-) + Geranylgeranyl diphosphate in the intracellular. trans,trans-Farnesyl-diphosphate:isopentenyl-diphosphate farnesyltranstransferase (EC 2.5.1.29), encoded by Asphe3_15390 or MetaCyc_GJHZ_1536_MONOMER or MetaCyc_GJHZ_2943_MONOMER.
- Farnesyl diphosphate + 4 Isopentenyl diphosphate <=> 4 diphosphate(3-) + all-trans-Heptaprenyl diphosphate in the intracellular. (2E,6E)-farnesyl-diphosphate:isopentenyl-diphosphate farnesyltranstransferase (adding 4 isopentenyl units) (EC 2.5.1.30), encoded by Asphe3_29510.

Genes: Asphe3_05390, Asphe3_18290, Asphe3_18660, Asphe3_28310, Asphe3_16190, MetaCyc_GJHZ_1616_MONOMER, Asphe3_13860, MetaCyc_GJHZ_1383_MONOMER, Asphe3_07660, MetaCyc_GJHZ_766_MONOMER, Asphe3_12410, MetaCyc_GJHZ_1238_MONOMER, Asphe3_07670, MetaCyc_GJHZ_767_MONOMER, Asphe3_13910, MetaCyc_GJHZ_1388_MONOMER, Asphe3_26860, MetaCyc_GJHZ_2678_MONOMER, Asphe3_15390, Asphe3_12040, Asphe3_19530, MetaCyc_GJHZ_1201_MONOMER, MetaCyc_GJHZ_1948_MONOMER, MetaCyc_GJHZ_1536_MONOMER, MetaCyc_GJHZ_2943_MONOMER, Asphe3_29510, MetaCyc_GJHZ_2944_MONOMER